KBase model GCF_001262715.1, a genome-scale metabolic model of Spiroplasma turonicum: subsystems with one or two reactions
The model file names no subsystems; reactions are grouped by the subsystem or pathway that their identifiers have in BiGG, VMH, KEGG or MetaCyc, so a group may be only a fragment of its pathway.

1. diphosphate phosphohydrolase, EC 3.6.1.1
   H2O + PPi -> 2 Phosphate + H+  (cytosol)
   Genes: STURON_RS04495
Subsystem: (aminomethyl)phosphonate degradation

1. ATP:acetate phosphotransferase, EC 2.7.2.1, 2.7.2.15
   ATP + Acetate <-> ADP + Acetylphosphate  (cytosol)
   Genes: STURON_RS05580
2. acetyl-CoA:phosphate acetyltransferase, EC 2.3.1.8
   Phosphate + Acetyl-CoA <-> CoA + Acetylphosphate  (cytosol)
   Genes: STURON_RS05575
Subsystem: Taurine and hypotaurine metabolism

1. H2Ot5
   H2O [cytosol] -> H2O [extracellular space]
Subsystem: Transport, Vacuolar

1. dihydroorotic acid (menaquinone-8), EC 1.3.3.1
   S-Dihydroorotate + Menaquinone 8 -> Orotate + Menaquinol 8  (cytosol)
   Genes: STURON_RS04175
Subsystem: Purine and Pyrimidine Biosynthesis

1. ATP:D-fructose-1-phosphate 6-phosphotransferase, EC 2.7.1.56
   ATP + D-fructose-1-phosphate <-> ADP + H+ + D-fructose-1,6-bisphosphate  (cytosol)
   Genes: STURON_RS01985
2. D-Fructose 1-phosphate D-glyceraldehyde-3-phosphate-lyase, EC 4.1.2.13
   D-fructose-1-phosphate <-> Glycerone-phosphate + D-Glyceraldehyde  (cytosol)
   Genes: STURON_RS05415
Subsystem: Fructose and mannose metabolism

1. glycerol transport in/out via diffusion reversible
   Glycerol [cytosol] <-> Glycerol [extracellular space]
   Genes: STURON_RS02885
Subsystem: glycerol degradation I

1. acyl-CoA:sn-glycerol-3-phosphate 1-O-acyltransferase, EC 2.3.1.15
   Glycerol-3-phosphate + strcoa -> CoA + 1-octadecanoyl-sn-glycerol 3-phosphate  (cytosol)
   Genes: STURON_RS01065 and STURON_RS02615
Subsystem: superpathway of phospholipid biosynthesis I (bacteria)

1. Sedoheptulose 1,7-bisphosphate D-glyceraldehyde-3-phosphate-lyase, EC 4.1.2.-, 4.1.2.13
   Sedoheptulose 1,7-bisphosphate <-> Glycerone-phosphate + D-Erythrose4-phosphate  (cytosol)
   Genes: STURON_RS05415
2. D-Fructose 6-phosphate:D-glyceraldehyde-3-phosphate glycolaldehyde transferase, EC 2.2.1.1
   D-fructose-6-phosphate + Glyceraldehyde3-phosphate <-> D-Xylulose5-phosphate + D-Erythrose4-phosphate  (cytosol)
   Genes: STURON_RS02630
Subsystem: Carbon fixation in photosynthetic organisms

1. Undecaprenyl-diphospho-N-acetylmuramoyl-(N-acetylglucosamine)-, EC 6.3.1.2
   ATP + NH3 + Undecaprenyl-diphospho-N-acetylmuramoyl-(N-acetylglucosamine)-L-alanyl-D-glutamyl-L-lysyl-D-alanyl-D-alanine -> ADP + Phosphate + H+ + Undecaprenyl-diphospho-N-acetylmuramoyl-(N-acetylglucosamine)-L-alanyl-D-glutaminyl-L-lysyl-D-alanyl-D-alanine  (cytosol)
   Genes: STURON_RS03965
Subsystem: Peptidoglycan Metabolism

1. ATP:D-tagatose-6-phosphate 1-phosphotransferase, EC 2.7.1.11, 2.7.1.144, 2.7.1.56
   ATP + D-Tagatose 6-phosphate <-> ADP + H+ + D-Tagatose 1,6-biphosphate  (cytosol)
   Genes: STURON_RS01985 or STURON_RS04755
Subsystem: Galactose metabolism

1. ATP:lipoate adenylyltransferase, EC 2.7.7.63
   ATP + Lipoate <-> PPi + Lipoyl-AMP  (cytosol)
   Genes: STURON_RS02440
Subsystem: Lipoic acid metabolism

1. 6-Amino-2-oxohexanoate cyclation
   2-Oxo-6-aminocaproate -> H2O + H+ + delta1-Piperideine-2-carboxylate  (cytosol)
Subsystem: Lysine degradation

1. NADH dehydrogenase (ubiquinone-8 & 3.5 protons), EC 1.6.5.3
   NADH [cytosol] + 4.5 H+ [cytosol] + Ubiquinone-8 [cytosol] <-> NAD [cytosol] + 3.5 H+ [extracellular space] + Ubiquinol-8 [cytosol]
   Genes: STURON_RS04410
Subsystem: Oxidoreduction of electron transfer metabolites

1. Farnesyl diphosphate:Isopentenyl diphosphate farnesyl cistransferase, EC 2.5.1.-
   Isopentenyldiphosphate + Farnesyldiphosphate -> PPi + H+ + trans,trans,cis-Geranylgeranyl diphosphate  (cytosol)
   Genes: STURON_RS01470
Subsystem: rubber biosynthesis

1. L-cysteinylglycine dipeptidase, EC 3.4.11.1, 3.4.11.2, 3.4.11.23
   H2O + Cys-Gly <-> Glycine + L-Cysteine  (cytosol)
   Genes: STURON_RS05175 or (STURON_RS04040 and STURON_RS05325) or STURON_RS01465
2. glutathione gamma-glutamylaminopeptidase, EC 2.3.2.2, 3.4.19.13
   L-Glutamate + Cys-Gly -> H2O + GSH  (cytosol)
Subsystem: Glutathione metabolism

1. F(1)-ATPase, EC 3.6.3.14, 7.1.2.2
   ADP [cytosol] + Phosphate [cytosol] + 4 H+ [extracellular space] <-> H2O [cytosol] + ATP [cytosol] + 3 H+ [cytosol]
   Genes: STURON_RS00260 and STURON_RS00275 and STURON_RS00270 and STURON_RS00265
Subsystem: ATP biosynthesis

1. Arbutin 6-phosphate glucohydrolase, EC 3.2.1.86
   H2O + Arbutin-6P <-> D-glucose-6-phosphate + Quinol  (cytosol)
   Genes: STURON_RS03345 and STURON_RS03240 and STURON_RS03115
Subsystem: Alternate Carbon Metabolism

1. 6-phospho-beta-glucosidase
   H2O + Salicin-6P -> D-glucose-6-phosphate + Saligenin  (cytosol)
   Genes: STURON_RS03345 and STURON_RS03240 and STURON_RS03115
Subsystem: Carbohydrates and related molecules

1. D-lactate dehydrogenase, EC 1.1.-.-, 1.1.2.4, 1.1.5.-
   D-Lactate + Ubiquinone-8 -> Pyruvate + Ubiquinol-8  (cytosol)
   Genes: STURON_RS03360
Subsystem: superpathway of methylglyoxal degradation

1. dihydronicotinamide adenine dinucleotide-coenzyme Q reductase, EC 1.6.5.2, 1.6.5.3, 1.6.5.9
   NADH + H+ + Ubiquinone-8 -> NAD + Ubiquinol-8  (cytosol)
   Genes: STURON_RS01790
Subsystem: aerobic respiration I (cytochrome c)

1. ATP:glycerol 3-phosphotransferase, EC 2.7.1.30
   ATP + Glycerol <-> ADP + H+ + Glycerol-3-phosphate  (cytosol)
   Genes: STURON_RS02875
2. Glycerol:NAD+ oxidoreductase, EC 1.1.1.-, 1.1.1.1, 1.1.1.21
   NAD + Glycerol <-> NADH + H+ + D-Glyceraldehyde  (cytosol)
   Genes: STURON_RS00445
Subsystem: Glycerolipid metabolism

1. L-Arabitol:NADP+ 1-oxidoreductase, EC 1.1.1.21
   NADP + L-Lyxitol <-> NADPH + H+ + L-Arabinose  (cytosol)
   Genes: STURON_RS02310
2. 2,5-dioxopentanoate:NADP+ 5-oxidoreductase, EC 1.2.1.26, 1.2.1.3
   H2O + NADP + 2,5-Dioxopentanoate -> NADPH + 2-Oxoglutarate + 2 H+  (cytosol)
Subsystem: Pentose and glucuronate interconversions

1. potassium transport out via proton antiport, EC 2.A.37.-.-
   H+ [extracellular space] + K+ [cytosol] <-> H+ [cytosol] + K+ [extracellular space]
   Genes: STURON_RS00585
Subsystem: Channel-type facilitator

1. adenylate kinase (Inorganic triphosphate)
   AMP + Triphosphate <-> ADP + PPi  (cytosol)
   Genes: STURON_RS05180
Subsystem: Nucleotide Metabolism

1. (S)-dihydroorotate:quinone oxidoreductase, EC 1.3.3.1, 1.3.5.2
   S-Dihydroorotate + Ubiquinone-8 -> Orotate + Ubiquinol-8  (cytosol)
   Genes: STURON_RS04175
Subsystem: superpathway of histidine, purine, and pyrimidine biosynthesis

1. ATP:Sedoheptulose 7-phosphate 1-phosphotransferase, EC 2.7.1.11
   ATP + Sedoheptulose7-phosphate <-> ADP + H+ + Sedoheptulose 1,7-bisphosphate  (cytosol)
   Genes: STURON_RS04755
Subsystem: sedoheptulose bisphosphate bypass

1. cellobiose transport via PEP:Pyr PTS
   Phosphoenolpyruvate [cytosol] + CELB [extracellular space] <-> Pyruvate [cytosol] + cellobiose 6-phoshate [cytosol]
   Genes: (STURON_RS01635 and STURON_RS01645) or STURON_RS01630
Subsystem: Transport, periplasmatic

1. calcium transport in/out via proton antiporter, EC 2.A.19.-.-
   Ca2+ [extracellular space] + H+ [cytosol] -> Ca2+ [cytosol] + H+ [extracellular space]
Subsystem: Transport, extracellular

1. rxn07757, EC 1.13.12.-
   H2O + NAD + Formaldehyde + XAN -> NADH + O2 + H+ + 3-Methylxanthine  (cytosol)
2. rxn07764, EC 1.13.12.-
   H2O + NADP + Formaldehyde + 3-Methylxanthine -> NADPH + O2 + H+ + Theophylline  (cytosol)
Subsystem: Caffeine metabolism

1. 3-Oxopropanoate:NAD+ oxidoreductase (decarboxylating, CoA-acetylating), EC 1.2.1.18, 1.2.1.27
   NADH + CO2 + Acetyl-CoA -> NAD + CoA + 3-Oxopropanoate  (cytosol)
2. L-Alanine:3-oxopropanoate aminotransferase, EC 2.6.1.18
   L-Alanine + 3-Oxopropanoate -> Pyruvate + beta-Alanine  (cytosol)
Subsystem: beta-Alanine metabolism

1. L-Aspartate-4-semialdehyde hydro-lyase (adding pyruvate and cyclizing), EC 4.2.1.52
   Pyruvate + L-Aspartate4-semialdehyde -> 2 H2O + H+ + Dihydrodipicolinate  (cytosol)
Subsystem: L-lysine biosynthesis I

1. Hydrogen:NAD+ oxidoreductase, EC 1.12.1.2, 1.12.1.5
   NADH + H+ -> NAD + H2  (cytosol)
Subsystem: hydrogen oxidation II (aerobic, NAD)

1. GTP 7,8-8,9-dihydrolase, EC 3.5.4.16
   H2O + GTP -> Formate + H+ + 7,8-Dihydroneopterin 3'-triphosphate  (cytosol)
2. 1,4-dihydroxy-2-naphthoate octaprenyltransferase, EC 2.5.1.74
   1-4-Dihydroxy-2-naphthoate + Farnesylfarnesylgeraniol -> CO2 + PPi + 2-Demethylmenaquinol 8  (cytosol)
Subsystem: superpathway of chorismate metabolism

1. 2-dehydro-3-deoxy-L-pentonate glycolaldehyde-lyase (pyruvate-forming), EC 4.1.2.18, 4.1.2.28
   Pyruvate + Glycolaldehyde -> 2-Dehydro-3-deoxy-L-pentonate  (cytosol)
2. 2-Dehydro-3-deoxy-L-arabinonate hydro-lyase, EC 4.2.1.141, 4.2.1.43
   2-Dehydro-3-deoxy-L-pentonate -> H2O + 2,5-Dioxopentanoate  (cytosol)
Subsystem: Ascorbate and aldarate metabolism

1. D-Amino acid dehydrogenase, EC 1.4.99.1
   NH3 + Pyruvate + FADH2 -> H2O + FAD + H+ + D-Alanine  (cytosol)
Subsystem: Alanine and Aspartate Metabolism

1. D-AlanineD-Alanine ligase (ADP-forming), EC 6.3.2.4
   ATP + 2 D-Alanine -> ADP + Phosphate + H+ + Ala-Ala  (cytosol)
Subsystem: D-Alanine metabolism

1. phenol,NADPH:oxogen oxidoreductase (2-hydroxylating), EC 1.14.13.7
   H2O + NADP + Catechol -> NADPH + O2 + H+ + Phenol  (cytosol)
2. Anthranilate,NADPH:oxygen oxidoreductase (1,2-hydroxylating, deaminating, decarboxylating), EC 1.14.12.1
   NADP + CO2 + NH3 + Catechol -> NADPH + O2 + 3 H+ + Anthranilate  (cytosol)
Subsystem: Aminobenzoate degradation

1. malolactic enzyme, EC 4.1.1.101
   CO2 + L-Lactate -> H+ + L-Malate  (cytosol)
Subsystem: L-malate degradation I

1. trans-hexaprenyltranstransferase, EC 2.5.1.-, 2.5.1.30
   Isopentenyldiphosphate + all-trans-Hexaprenyl diphosphate -> PPi + H+ + all-trans-Heptaprenyl diphosphate  (cytosol)
Subsystem: Teichoic acid biosynthesis

1. UDP-N-acetylmuramate:L-alanine ligase (ADP-forming), EC 6.3.2.8
   ATP + L-Alanine + UDP-MurNAc -> ADP + Phosphate + H+ + UDP-N-acetylmuramoyl-L-alanine  (cytosol)
2. UDP-N-acetylmuramoyl-L-alanine:D-glutamate ligase(ADP-forming), EC 6.3.2.9
   ATP + D-Glutamate + UDP-N-acetylmuramoyl-L-alanine -> ADP + Phosphate + H+ + UDP-N-acetylmuramoyl-L-alanyl-D-glutamate  (cytosol)
Subsystem: D-Glutamine and D-glutamate metabolism

1. Isocitrate:NAD+ oxidoreductase (decarboxylating), EC 1.1.1.286, 1.1.1.41
   NAD + Isocitrate -> NADH + CO2 + 2-Oxoglutarate  (cytosol)
2. acetyl-CoA:oxaloacetate C-acetyltransferase [(pro-S)-carboxymethyl-forming, ADP-phosphorylating], EC 2.3.3.8
   ADP + Phosphate + Acetyl-CoA + Oxaloacetate -> ATP + CoA + Citrate  (cytosol)
Subsystem: Citrate cycle (TCA cycle)

1. isochorismate pyruvate-lyase (salicylate-forming), EC 4.2.99.21
   Pyruvate + SALC -> Isochorismate  (cytosol)
Subsystem: Biosynthesis of siderophore group nonribosomal peptides

1. fatty-acid--CoA ligase (octadecenoate)
   PPi + AMP + Octadecenoyl-CoA -> ATP + CoA + octadecenoate  (cytosol)
Subsystem: Fatty acid activation

1. ATP diphosphohydrolase (phosphate-forming), EC 3.6.1.5
   2 Phosphate + 3 H+ + UMP -> 2 H2O + UTP  (cytosol)
Subsystem: UTP and CTP dephosphorylation II

1. Fatty acid biosynthesis (n-C18:0)
   8 H2O + 16 NADP + 7 CO2 + 7 ACP + Octadecanoyl-ACP -> 16 NADPH + 15 H+ + Acetoacetyl-ACP + 7 Malonyl-acyl-carrierprotein-  (cytosol)
Subsystem: Fatty acid synthesis

1. ketol-acid reductoisomerase (2-Acetolactate), EC 1.1.1.86
   NADPH + H+ + 2-Aceto-2-hydroxybutanoate -> NADP + 2,3-Dihydroxy-3-methylvalerate  (cytosol)
Subsystem: superpathway of branched chain amino acid biosynthesis

1. UDPglucose:D-glucose-6-phosphate 1-alpha-D-glucosyltransferase, EC 2.4.1.15
   UDP + Trehalose 6-phosphate -> UDP-glucose + D-glucose-6-phosphate  (cytosol)
Subsystem: trehalose biosynthesis I

1. L-homocysteine hydrogen-sulfide-lyase (deaminating; 2-oxobutanoate-forming), EC 4.4.1.2
   NH3 + H+ + 2-Oxobutyrate + H2S -> H2O + Homocysteine  (cytosol)
Subsystem: Sulfur metabolism

1. salicylate,NADPH:oxygen oxidoreductase (5-hydroxylating), EC 1.14.13.-
   H2O + NADP + Gentisate -> NADPH + O2 + H+ + SALC  (cytosol)
Subsystem: Naphthalene degradation

1. fatty-acyl-ACP hydrolase, EC 3.1.2.14
   ACP + tetradecenoate -> H2O + Tetradecenoyl-ACP  (cytosol)
Subsystem: Cell Envelope Biosynthesis

1. D-arabinose-5-phosphate aldose-ketose-isomerase, EC 5.3.1.13
   D-Ribulose5-phosphate -> D-Arabinose5-phosphate  (cytosol)
Subsystem: superpathway of (Kdo)2-lipid A biosynthesis

1. reduced ferredoxin:dinitrogen oxidoreductase (ATP-hydrolysing), EC 1.18.6.1
   16 ADP + 16 Phosphate + 2 NH3 + 6 H+ + 8 Oxidizedferredoxin + H2 -> 16 H2O + 16 ATP + N2 + 8 Reducedferredoxin  (cytosol)
2. nitrous-oxide:NAD+ oxidoreductase, EC 1.7.1.14
   H2O + NAD + Nitrous oxide -> NADH + H+ + 2 NO  (cytosol)
Subsystem: Nitrogen metabolism

1. Formaldehyde:NAD+ oxidoreductase, EC 1.2.1.46
   NADH + Formate + 2 H+ -> H2O + NAD + Formaldehyde  (cytosol)
Subsystem: Chloroalkane and chloroalkene degradation

1. pyridoxal oxidase
   2 H2O + 0.5 O2 + NH3 + Pyridoxal -> 2 H2O2 + PM  (cytosol)
Subsystem: Pyridoxine Metabolism

1. L-Glutamate:ferredoxin oxidoreductase (transaminating), EC 1.4.7.1
   2-Oxoglutarate + L-Glutamine + 2 H+ + 2 Reducedferredoxin -> 2 L-Glutamate + 2 Oxidizedferredoxin  (cytosol)
Subsystem: Glyoxylate and dicarboxylate metabolism

1. Tag O reaction for initiation of teichoic acid
   Phosphate + 2 H+ + UMP + N-Acetyl-D-glucosamine -> 2 H2O + UDP-N-acetylglucosamine  (cytosol)
Subsystem: Cell wall biosynthesis

1. diaminopimelate dehydrogenase
   NADPH + NH3 + 2 H+ + tetrahydrodipicolinate -> NADP + meso-2,6-Diaminopimelate  (cytosol)
Subsystem: Threonine and Lysine Metabolism

1. heptosyltransferase I (LPS core synthesis), EC 2.4.-.-
   3 H+ + kdo2-lipid a + ADP-L-glycero-D-manno-heptose -> ADP + heptosyl-kdo2-lipidA  (cytosol)
2. heptosyltransferase II (LPS core synthesis), EC 2.-.-.-
   ADP-L-glycero-D-manno-heptose + heptosyl-kdo2-lipidA -> ADP + heptosyl-heptosyl-kdo2-lipidA  (cytosol)
Subsystem: Lipid A-core biosynthesis (E. coli K-12)

1. acyl-CoA dehydrogenase (isovaleryl-CoA), EC 1.3.99.10
   NADH + H+ + Dimethylacryloyl-CoA -> NAD + Isovaleryl-CoA  (cytosol)
2. 3-isopropylmalate dehydrogenase
   NAD + 2-Isopropylmalate -> NADH + CO2 + 4MOP  (cytosol)
Subsystem: Valine, leucine, and isoleucine metabolism